Pathway: Toluene degradation - Acinetobacter baumannii LAC-4
KEGG pathway abal00623
Organism: Acinetobacter baumannii LAC-4 (Prokaryotes > Bacteria > other Gammaproteobacteria > Acinetobacter)
Genes are placed on KEGG's reference pathway by orthology. The organism may not use every step.
Class: Metabolism > Xenobiotics biodegradation and metabolism

[Reactions]
* 4-Methylcatechol => 3-Methyl-cis,cis-hexadienedioate. 4-Methylcatechol + Oxygen <=> 3-Methyl-cis,cis-hexadienedioate (R05299, EC 1.13.11.1). Catalysed by catechol 1,2-dioxygenase: ABLAC_27210.
* 3-Methyl-cis,cis-hexadienedioate => 4-Methylmuconolactone. 4-Methylmuconolactone <=> 3-Methyl-cis,cis-hexadienedioate (R05300, EC 5.5.1.1). Catalysed by muconate cycloisomerase: ABLAC_27190.
* 3-Methyl-cis,cis-hexadienedioate <=> 3-Methylmuconolactone (R09229, EC 5.5.1.1). Catalysed by muconate cycloisomerase: ABLAC_27190.
* 3-Chloro-2-methyldienelactone => 3-Chloro-2-methylmaleylacetate. 3-Chloro-2-methyldienelactone + H2O <=> 3-Chloro-2-methylmaleylacetate (R09220, EC 3.1.1.45). Catalysed by carboxymethylenebutenolidase: ABLAC_25890.
* 2-Chloro-5-methyl-cis-dienelactone => 2-Chloro-5-methylmaleylacetate. 2-Chloro-5-methyl-cis-dienelactone + H2O <=> 2-Chloro-5-methylmaleylacetate (R09222, EC 3.1.1.45). Catalysed by carboxymethylenebutenolidase: ABLAC_25890.
